Pathway: Microbial metabolism in diverse environments - Sphingobium sp. RAC03 (part 3 of 3)
KEGG pathway sphr01120
Organism: Sphingobium sp. RAC03 (Prokaryotes > Bacteria > Alphaproteobacteria > Sphingobium)
The steps and any description are KEGG's general ones. This genome's genes are matched to them by orthology.

Further reactions
  Testosterone <=> Androstenedione. Testosterone + NADP+ <=> Androstenedione + NADPH + H+ (R01838, EC 1.1.1.51). Catalysed by 3(or 17)beta-hydroxysteroid dehydrogenase: BSY17_3924, BSY17_543.
  4-(4-Deoxy-alpha-D-gluc-4-enuronosyl)-D-galacturonate <=> 5-Dehydro-4-deoxy-D-glucuronate. 4-(4-Deoxy-alpha-D-gluc-4-enuronosyl)-D-galacturonate <=> 2 5-Dehydro-4-deoxy-D-glucuronate (R04382, EC 4.2.2.6). Catalysed by oligogalacturonide lyase: BSY17_2454.
  (S)-Lactate <=> Pyruvate. (S)-Lactate + NAD+ <=> Pyruvate + NADH + H+ (R00703, EC 1.1.1.27). Catalysed by L-lactate dehydrogenase: BSY17_1254.
  L-Rhamnofuranose <=> L-Rhamnono-1,4-lactone. L-Rhamnofuranose + NAD+ <=> L-Rhamnono-1,4-lactone + NADH + H+ (R03942, EC 1.1.1.173). Catalysed by L-rhamnose 1-dehydrogenase: BSY17_3168.
  L-Rhamnonate <=> 2-Dehydro-3-deoxy-L-rhamnonate. L-Rhamnonate <=> 2-Dehydro-3-deoxy-L-rhamnonate + H2O (R03774, EC 4.2.1.90). Catalysed by L-rhamnonate dehydratase: rhmD (BSY17_3166).
  2-Dehydro-3-deoxy-L-rhamnonate <=> 2,4-Diketo-3-deoxy-L-fuconate. 2-Dehydro-3-deoxy-L-rhamnonate + NAD+ <=> 2,4-Diketo-3-deoxy-L-fuconate + NADH + H+ (R11339, EC 1.1.1.401). Catalysed by 2-dehydro-3-deoxy-L-rhamnonate dehydrogenase (NAD+): BSY17_3164.
  2,4-Diketo-3-deoxy-L-fuconate <=> (S)-Lactate. 2,4-Diketo-3-deoxy-L-fuconate + H2O <=> (S)-Lactate + Pyruvate (R10691, EC 3.7.1.26). Catalysed by 2,4-didehydro-3-deoxy-L-rhamnonate hydrolase: BSY17_3165.
  D-Mannonate <=> D-Fructuronate. D-Mannonate + NAD+ <=> D-Fructuronate + NADH + H+ (R02454, EC 1.1.1.57). Catalysed by fructuronate reductase: BSY17_3865.
  (4R,7R)-4-Isopropenyl-7-methyl-2-oxo-oxepanone <=> (3R)-6-Hydroxy-3-isopropenyl-heptanoate. (4R,7R)-4-Isopropenyl-7-methyl-2-oxo-oxepanone + H2O <=> (3R)-6-Hydroxy-3-isopropenyl-heptanoate (R06390, EC 3.1.1.83). Catalysed by epsilon-lactone hydrolase: BSY17_3784.
  Cyclohexanone <=> epsilon-Caprolactone. Cyclohexanone + Oxygen + NADPH + H+ <=> epsilon-Caprolactone + NADP+ + H2O (R02231, EC 1.14.13.22). Catalysed by cyclohexanone monooxygenase: BSY17_3717.
  epsilon-Caprolactone <=> 6-Hydroxyhexanoic acid. epsilon-Caprolactone + H2O <=> 6-Hydroxyhexanoic acid (R03751, EC 3.1.1.83). Catalysed by epsilon-lactone hydrolase: BSY17_3784.
  N-Succinyl-LL-2,6-diaminoheptanedioate <=> LL-2,6-Diaminoheptanedioate. N-Succinyl-LL-2,6-diaminoheptanedioate + H2O <=> Succinate + LL-2,6-Diaminoheptanedioate (R02734, EC 3.5.1.18). Catalysed by succinyl-diaminopimelate desuccinylase: dapE (BSY17_893).
  LL-2,6-Diaminoheptanedioate <=> meso-2,6-Diaminoheptanedioate (R02735, EC 5.1.1.7). Catalysed by diaminopimelate epimerase: dapF (BSY17_2147).
  meso-2,6-Diaminoheptanedioate <=> L-Lysine. meso-2,6-Diaminoheptanedioate <=> L-Lysine + CO2 (R00451, EC 4.1.1.20). Catalysed by diaminopimelate decarboxylase: lysA (BSY17_1958), BSY17_361.
  2-Hydroxycyclohexan-1-one <=> 1-Oxa-2-oxo-3-hydroxycycloheptane. NADPH + 2-Hydroxycyclohexan-1-one + H+ + Oxygen <=> NADP+ + 1-Oxa-2-oxo-3-hydroxycycloheptane + H2O (R06622, EC 1.14.13.22). Catalysed by cyclohexanone monooxygenase: BSY17_3717.
  D-Allose 6-phosphate <=> D-Allulose 6-phosphate (R09030, EC 5.3.1.6). Catalysed by ribose 5-phosphate isomerase B: rpiB.
  7-Methyl-3-oxo-6-octenoyl-CoA <=> 5-Methylhex-4-enoyl-CoA + Acetyl-CoA. 7-Methyl-3-oxo-6-octenoyl-CoA + CoA <=> 5-Methylhex-4-enoyl-CoA + Acetyl-CoA (R08091, EC 2.3.1.16). Catalysed by acetyl-CoA acyltransferase: BSY17_3804.
  (2E)-5-Methylhexa-2,4-dienoyl-CoA <=> 3-Hydroxy-5-methylhex-4-enoyl-CoA. (2E)-5-Methylhexa-2,4-dienoyl-CoA + H2O <=> 3-Hydroxy-5-methylhex-4-enoyl-CoA (R08093, EC 4.2.1.17). Catalysed by enoyl-CoA hydratase: BSY17_2700; 3-hydroxyacyl-CoA dehydrogenase / enoyl-CoA hydratase / 3-hydroxybutyryl-CoA epimerase: BSY17_2694.
  3-Hydroxy-5-methylhex-4-enoyl-CoA <=> 5-Methyl-3-oxo-4-hexenoyl-CoA. 3-Hydroxy-5-methylhex-4-enoyl-CoA + NAD+ <=> 5-Methyl-3-oxo-4-hexenoyl-CoA + NADH + H+ (R08094, EC 1.1.1.35). Catalysed by 3-hydroxyacyl-CoA dehydrogenase / enoyl-CoA hydratase / 3-hydroxybutyryl-CoA epimerase: BSY17_2694.
  5-Methyl-3-oxo-4-hexenoyl-CoA <=> 3-Methylcrotonyl-CoA. 5-Methyl-3-oxo-4-hexenoyl-CoA + CoA <=> 3-Methylcrotonyl-CoA + Acetyl-CoA (R08095, EC 2.3.1.16). Catalysed by acetyl-CoA acyltransferase: BSY17_3804.
  Chloranil <=> Tetrachlorohydroquinone. Tetrachlorohydroquinone + NAD+ <=> Chloranil + NADH + H+ (R11585, EC 1.1.1.404). Catalysed by tetrachlorobenzoquinone reductase: BSY17_2022.
  O-Phospho-L-serine <=> 3-Phosphonooxypyruvate. O-Phospho-L-serine + 2-Oxoglutarate <=> 3-Phosphonooxypyruvate + L-Glutamate (R04173, EC 2.6.1.52). Catalysed by phosphoserine aminotransferase: BSY17_1649.
  2,3,4,5-Tetrahydrodipicolinate <=> (2S,4S)-4-Hydroxy-2,3,4,5-tetrahydrodipicolinate. 2,3,4,5-Tetrahydrodipicolinate + NAD+ + H2O <=> (2S,4S)-4-Hydroxy-2,3,4,5-tetrahydrodipicolinate + NADH + H+ (R04198, EC 1.17.1.8). Catalysed by 4-hydroxy-tetrahydrodipicolinate reductase: dapB (BSY17_238).
  2,3,4,5-Tetrahydrodipicolinate <=> (2S,4S)-4-Hydroxy-2,3,4,5-tetrahydrodipicolinate. 2,3,4,5-Tetrahydrodipicolinate + NADP+ + H2O <=> (2S,4S)-4-Hydroxy-2,3,4,5-tetrahydrodipicolinate + NADPH + H+ (R04199, EC 1.17.1.8). Catalysed by 4-hydroxy-tetrahydrodipicolinate reductase: dapB.
  3-Chloro-cis,cis-muconate <=> Protoanemonin. 3-Chloro-cis,cis-muconate <=> Protoanemonin + Hydrochloric acid + CO2 (R05390, EC 5.5.1.1). Catalysed by muconate cycloisomerase: BSY17_110.
  Protoanemonin <=> cis-Acetylacrylate. Protoanemonin + H2O <=> cis-Acetylacrylate (R05510, EC 3.1.1.45). Catalysed by carboxymethylenebutenolidase: BSY17_1406, BSY17_3472.
  2-Hydroxy-2-hydropyrone-4,6-dicarboxylate <=> 2-Pyrone-4,6-dicarboxylate. 2-Hydroxy-2-hydropyrone-4,6-dicarboxylate + NAD+ <=> 2-Pyrone-4,6-dicarboxylate + NADH + H+ (R04278, EC 1.1.1.312). Catalysed by 2-hydroxy-4-carboxymuconate semialdehyde hemiacetal dehydrogenase: BSY17_3445.
  2-Pyrone-4,6-dicarboxylate <=> (1E)-4-Oxobut-1-ene-1,2,4-tricarboxylate. 2-Pyrone-4,6-dicarboxylate + H2O <=> (1E)-4-Oxobut-1-ene-1,2,4-tricarboxylate (R04277, EC 3.1.1.57). Catalysed by 2-pyrone-4,6-dicarboxylate lactonase: ligI (BSY17_3453).
  2-Hydroxy-2-hydropyrone-4,6-dicarboxylate <=> 2-Pyrone-4,6-dicarboxylate. 2-Hydroxy-2-hydropyrone-4,6-dicarboxylate + NADP+ <=> 2-Pyrone-4,6-dicarboxylate + NADPH + H+ (R04279, EC 1.1.1.312). Catalysed by 2-hydroxy-4-carboxymuconate semialdehyde hemiacetal dehydrogenase: BSY17_3445.
  2,3,4,5-Tetrahydrodipicolinate <=> N-Succinyl-2-L-amino-6-oxoheptanedioate. Succinyl-CoA + 2,3,4,5-Tetrahydrodipicolinate + H2O <=> CoA + N-Succinyl-2-L-amino-6-oxoheptanedioate (R04365, EC 2.3.1.117). Catalysed by 2,3,4,5-tetrahydropyridine-2,6-dicarboxylate N-succinyltransferase: dapD (BSY17_1645).
  N-Succinyl-LL-2,6-diaminoheptanedioate <=> N-Succinyl-2-L-amino-6-oxoheptanedioate. N-Succinyl-LL-2,6-diaminoheptanedioate + 2-Oxoglutarate <=> N-Succinyl-2-L-amino-6-oxoheptanedioate + L-Glutamate (R04475, EC 2.6.1.17). Catalysed by acetylornithine/N-succinyldiaminopimelate aminotransferase: argD (BSY17_822).
  4-Carboxy-4-hydroxy-2-oxoadipate <=> (1E,3E)-4-Hydroxybuta-1,3-diene-1,2,4-tricarboxylate. 4-Carboxy-4-hydroxy-2-oxoadipate <=> (1E)-4-Oxobut-1-ene-1,2,4-tricarboxylate + H2O (R04478, EC 4.2.1.83). Catalysed by 4-oxalmesaconate hydratase: BSY17_3448.
  (1E,3E)-4-Hydroxybuta-1,3-diene-1,2,4-tricarboxylate <=> (1E)-4-Oxobut-1-ene-1,2,4-tricarboxylate. (1E)-4-Oxobut-1-ene-1,2,4-tricarboxylate <=> (1E,3E)-4-Hydroxybuta-1,3-diene-1,2,4-tricarboxylate (R07839, EC 5.3.2.8). Catalysed by 4-oxalomesaconate tautomerase: BSY17_3452.
  cis-4-Carboxymethylenebut-2-en-4-olide <=> 2-Maleylacetate. cis-4-Carboxymethylenebut-2-en-4-olide + H2O <=> 2-Maleylacetate (R03893, EC 3.1.1.45). Catalysed by carboxymethylenebutenolidase: BSY17_1406, BSY17_3472.
  Ethanol <=> Acetaldehyde. Ethanol + 2 Ferricytochrome c <=> 2 Ferrocytochrome c + Acetaldehyde + 2 H+ (R05198, EC 1.1.2.8). Catalysed by alcohol dehydrogenase (cytochrome c): BSY17_1616, BSY17_4000.
  2-Chloroethanol <=> Chloroacetaldehyde. 2-Chloroethanol + 2 Ferricytochrome c <=> Chloroacetaldehyde + 2 Ferrocytochrome c + 2 H+ (R05285, EC 1.1.2.8). Catalysed by alcohol dehydrogenase (cytochrome c): BSY17_1616, BSY17_4000.
  Chloroacetaldehyde <=> Chloroacetic acid. Chloroacetaldehyde + NAD+ + H2O <=> Chloroacetic acid + NADH + H+ (R05286, EC 1.2.1.3). Catalysed by aldehyde dehydrogenase (NAD+): BSY17_2019, BSY17_3508, BSY17_3720, BSY17_3722, BSY17_3744, BSY17_3876, BSY17_925.
  Chloroacetic acid <=> Glycolate. Chloroacetic acid + H2O <=> Glycolate + Hydrochloric acid (R05287, EC 3.8.1.2). Catalysed by 2-haloacid dehalogenase: dehII (BSY17_3525).
  4-Methylmuconolactone <=> 3-Methyl-cis,cis-hexadienedioate (R05300, EC 5.5.1.1). Catalysed by muconate cycloisomerase: BSY17_110.
  trans-3-Chloro-2-propene-1-ol <=> trans-3-Chloroallyl aldehyde. trans-3-Chloro-2-propene-1-ol + NAD+ <=> trans-3-Chloroallyl aldehyde + NADH + H+ (R05233, EC 1.1.1.1). Catalysed by S-(hydroxymethyl)glutathione dehydrogenase / alcohol dehydrogenase: BSY17_3820.
  trans-3-Chloroallyl aldehyde <=> trans-3-Chloroacrylic acid. trans-3-Chloroallyl aldehyde + H2O <=> trans-3-Chloroacrylic acid + 2 H+ (R05237, EC 1.2.1.3). Catalysed by aldehyde dehydrogenase (NAD+): BSY17_2019, BSY17_3508, BSY17_3720, BSY17_3722, BSY17_3744, BSY17_3876, BSY17_925.
  cis-3-Chloro-2-propene-1-ol <=> cis-3-Chloroallyl aldehyde. cis-3-Chloro-2-propene-1-ol + NAD+ <=> cis-3-Chloroallyl aldehyde + NADH + H+ (R05234, EC 1.1.1.1). Catalysed by S-(hydroxymethyl)glutathione dehydrogenase / alcohol dehydrogenase: BSY17_3820.
  cis-3-Chloroallyl aldehyde <=> cis-3-Chloroacrylic acid. cis-3-Chloroallyl aldehyde + H2O <=> cis-3-Chloroacrylic acid + 2 H+ (R05238, EC 1.2.1.3). Catalysed by aldehyde dehydrogenase (NAD+): BSY17_2019, BSY17_3508, BSY17_3720, BSY17_3722, BSY17_3744, BSY17_3876, BSY17_925.
  4-Hydroxyphthalate <=> 3-Hydroxybenzoate. 4-Hydroxyphthalate <=> 3-Hydroxybenzoate + CO2 (R05375, EC 4.1.1.55). Catalysed by 4,5-dihydroxyphthalate decarboxylase: BSY17_4180, BSY17_4184.
  2,4-Dichlorophenoxyacetate <=> 2,4-Dichlorophenol. 2,4-Dichlorophenoxyacetate + 2-Oxoglutarate + Oxygen <=> 2,4-Dichlorophenol + Glyoxylate + Succinate + CO2 (R05419, EC 1.14.11.-). Catalysed by 2,4-dichlorophenoxyacetate dioxygenase: BSY17_966.
  Phenylacetaldehyde <=> Phenylacetic acid. Phenylacetaldehyde + NAD+ + H2O <=> Phenylacetic acid + NADH + H+ (R02536, EC 1.2.1.39). Catalysed by phenylacetaldehyde dehydrogenase: BSY17_2031.
  Benzoylacetyl-CoA <=> Benzoyl-CoA. Benzoylacetyl-CoA + CoA <=> Benzoyl-CoA + Acetyl-CoA (R05506, EC 2.3.1.16). Catalysed by acetyl-CoA acyltransferase: BSY17_3804.
  3-(3-Hydroxyphenyl)propanoic acid <=> 3-(2,3-Dihydroxyphenyl)propanoate. 3-(3-Hydroxyphenyl)propanoic acid + Oxygen + NADH + H+ <=> 3-(2,3-Dihydroxyphenyl)propanoate + H2O + NAD+ (R06786, EC 1.14.13.127). Catalysed by 3-(3-hydroxy-phenyl)propionate hydroxylase: BSY17_3122.
  Phenylpropanoate <=> cis-3-(Carboxy-ethyl)-3,5-cyclo-hexadiene-1,2-diol. Phenylpropanoate + Oxygen + NADH + H+ <=> cis-3-(Carboxy-ethyl)-3,5-cyclo-hexadiene-1,2-diol + NAD+ (R06782, EC 1.14.12.19). Catalysed by 3-phenylpropionate/trans-cinnamate dioxygenase ferredoxin reductase component: BSY17_2757, BSY17_4174, BSY17_99; 3-phenylpropionate/trans-cinnamate dioxygenase ferredoxin component: BSY17_3468, carAc.
  4-Chlorophenoxyacetate <=> 4-Chlorophenol. 4-Chlorophenoxyacetate + 2-Oxoglutarate + Oxygen <=> 4-Chlorophenol + Glyoxylate + Succinate + CO2 (R05493, EC 1.14.11.-). Catalysed by 2,4-dichlorophenoxyacetate dioxygenase: BSY17_966.
  4-Chlorocatechol <=> 3-Chloro-cis,cis-muconate. 4-Chlorocatechol + Oxygen <=> 3-Chloro-cis,cis-muconate (R04258, EC 1.13.11.1). Catalysed by catechol 1,2-dioxygenase: BSY17_108.
  cis-2-Chloro-4-carboxymethylenebut-2-en-1,4-olide <=> 2-Chloromaleylacetate. cis-2-Chloro-4-carboxymethylenebut-2-en-1,4-olide + H2O <=> 2-Chloromaleylacetate (R05511, EC 3.1.1.45). Catalysed by carboxymethylenebutenolidase: BSY17_1406, BSY17_3472.
  trans-4-Carboxymethylenebut-2-en-4-olide <=> 2-Maleylacetate. trans-4-Carboxymethylenebut-2-en-4-olide + H2O <=> 2-Maleylacetate (R06838, EC 3.1.1.45). Catalysed by carboxymethylenebutenolidase: BSY17_1406, BSY17_3472.
  D-Mannonate <=> 2-Dehydro-3-deoxy-D-gluconate. D-Mannonate <=> 2-Dehydro-3-deoxy-D-gluconate + H2O (R05606, EC 4.2.1.8). Catalysed by mannonate dehydratase: BSY17_2839, BSY17_3869.
  (4S,7R)-4-Isopropenyl-7-methyl-2-oxo-oxepanone <=> (3S)-6-Hydroxy-3-isopropenyl-heptanoate. (4S,7R)-4-Isopropenyl-7-methyl-2-oxo-oxepanone + H2O <=> (3S)-6-Hydroxy-3-isopropenyl-heptanoate (R06392, EC 3.1.1.83). Catalysed by epsilon-lactone hydrolase: BSY17_3784.
  2,5-Dichloro-carboxymethylenebut-2-en-4-olide <=> 2,5-Dichloro-4-oxohex-2-enedioate. 2,5-Dichloro-carboxymethylenebut-2-en-4-olide + H2O <=> 2,5-Dichloro-4-oxohex-2-enedioate (R06835, EC 3.1.1.45). Catalysed by carboxymethylenebutenolidase: BSY17_1406, BSY17_3472.
  1-Hydroxymethylnaphthalene <=> 1-Naphthaldehyde. 1-Hydroxymethylnaphthalene + NAD+ <=> 1-Naphthaldehyde + NADH + H+ (R06917, EC 1.1.1.1). Catalysed by S-(hydroxymethyl)glutathione dehydrogenase / alcohol dehydrogenase: BSY17_3820.
  (2-Naphthyl)methanol <=> 2-Naphthaldehyde. (2-Naphthyl)methanol + NAD+ <=> 2-Naphthaldehyde + NADH + H+ (R06927, EC 1.1.1.1). Catalysed by S-(hydroxymethyl)glutathione dehydrogenase / alcohol dehydrogenase: BSY17_3820.
  Phenylacetonitrile <=> 2-Phenylacetamide. Phenylacetonitrile + H2O <=> 2-Phenylacetamide (R07854, EC 4.2.1.84). Catalysed by nitrile hydratase subunit alpha: nthA; nitrile hydratase subunit beta: nthB.
  2-Phenylacetamide <=> Phenylacetic acid. 2-Phenylacetamide + H2O <=> Phenylacetic acid + Ammonia (R02540, EC 3.5.1.4). Catalysed by amidase: BSY17_2188.
  Bromoxynil <=> 3,5-Dibromo-4-hydroxybenzamide. Bromoxynil + H2O <=> 3,5-Dibromo-4-hydroxybenzamide (R07780, EC 4.2.1.84). Catalysed by nitrile hydratase subunit alpha: nthA; nitrile hydratase subunit beta: nthB.
  Benzonitrile <=> Benzamide. Benzonitrile + H2O <=> Benzamide (R05596, EC 4.2.1.84). Catalysed by nitrile hydratase subunit alpha: nthA; nitrile hydratase subunit beta: nthB.
  Benzamide <=> Benzoate. Benzamide + H2O <=> Benzoate + Ammonia (R05590, EC 3.5.1.4). Catalysed by amidase: BSY17_2188.
  Trinitrotoluene <=> 4-Hydroxylamino-2,6-dinitrotoluene. Trinitrotoluene + 2 NADPH + 2 H+ <=> 4-Hydroxylamino-2,6-dinitrotoluene + 2 NADP+ + H2O (R08014, EC 1.-.-.-). Catalysed by N-ethylmaleimide reductase: BSY17_1142.
  Trinitrotoluene <=> 4-Hydroxylamino-2,6-dinitrotoluene. Trinitrotoluene + 2 NADH + 2 H+ <=> 4-Hydroxylamino-2,6-dinitrotoluene + 2 NAD+ + H2O (R08017, EC 1.-.-.-). Catalysed by N-ethylmaleimide reductase: BSY17_1142.
  Trinitrotoluene <=> 2-Hydroxylamino-4,6-dinitrotoluene. Trinitrotoluene + 2 NADH + 2 H+ <=> 2-Hydroxylamino-4,6-dinitrotoluene + 2 NAD+ + H2O (R08042, EC 1.-.-.-). Catalysed by N-ethylmaleimide reductase: BSY17_1142.
  2-Fluorobenzoate <=> 2-Fluorocyclohexadiene-cis,cis-1,2-diol-1-carboxylate. 2-Fluorobenzoate + NADH + H+ + Oxygen <=> 2-Fluorocyclohexadiene-cis,cis-1,2-diol-1-carboxylate + NAD+ (R08100, EC 1.14.12.10). Catalysed by benzoate/toluate 1,2-dioxygenase subunit alpha: BSY17_107; benzoate/toluate 1,2-dioxygenase subunit beta: benB.
  2-Fluorobenzoate <=> 6-Fluorocyclohexadiene-cis,cis-1,2-diol-1-carboxylate. 2-Fluorobenzoate + NADH + H+ + Oxygen <=> 6-Fluorocyclohexadiene-cis,cis-1,2-diol-1-carboxylate + NAD+ (R08101, EC 1.14.12.10). Catalysed by benzoate/toluate 1,2-dioxygenase subunit alpha: BSY17_107; benzoate/toluate 1,2-dioxygenase subunit beta: benB.
  3-Fluorocatechol <=> 2-Fluoro-cis,cis-muconate. 3-Fluorocatechol + Oxygen <=> 2-Fluoro-cis,cis-muconate (R08114, EC 1.13.11.1). Catalysed by catechol 1,2-dioxygenase: BSY17_108.
  5-Fluoromuconolactone <=> 2-Maleylacetate. 5-Fluoromuconolactone + H2O <=> 2-Maleylacetate + Hydrofluoric acid (R08120, EC 3.1.1.45). Catalysed by carboxymethylenebutenolidase: BSY17_1406, BSY17_3472.
  4-Fluorocatechol <=> 3-Fluoro-cis,cis-muconate. 4-Fluorocatechol + Oxygen <=> 3-Fluoro-cis,cis-muconate (R08115, EC 1.13.11.1). Catalysed by catechol 1,2-dioxygenase: BSY17_108.
  3-Fluoro-cis,cis-muconate <=> 4-Fluoromuconolactone (R08116, EC 5.5.1.1). Catalysed by muconate cycloisomerase: BSY17_110.
  4-Fluoromuconolactone <=> 2-Maleylacetate. 4-Fluoromuconolactone + H2O <=> 2-Maleylacetate + Hydrofluoric acid (R08121, EC 3.1.1.45). Catalysed by carboxymethylenebutenolidase: BSY17_1406, BSY17_3472.
  3-Fluorobenzoate <=> 3-Fluorocyclohexadiene-cis,cis-1,2-diol-1-carboxylate. 3-Fluorobenzoate + NADH + Oxygen + H+ <=> 3-Fluorocyclohexadiene-cis,cis-1,2-diol-1-carboxylate + NAD+ (R08108, EC 1.14.12.10). Catalysed by benzoate/toluate 1,2-dioxygenase subunit alpha: BSY17_107; benzoate/toluate 1,2-dioxygenase subunit beta: benB.
  3-Fluorocyclohexadiene-cis,cis-1,2-diol-1-carboxylate <=> 3-Fluorocatechol. 3-Fluorocyclohexadiene-cis,cis-1,2-diol-1-carboxylate + NAD+ <=> 3-Fluorocatechol + NADH + CO2 + H+ (R08111, EC 1.3.1.25). Catalysed by dihydroxycyclohexadiene carboxylate dehydrogenase: BSY17_105.
  3-Fluorobenzoate <=> 5-Fluorocyclohexadiene-cis,cis-1,2-diol-1-carboxylate. 3-Fluorobenzoate + NADH + H+ + Oxygen <=> 5-Fluorocyclohexadiene-cis,cis-1,2-diol-1-carboxylate + NAD+ (R08109, EC 1.14.12.10). Catalysed by benzoate/toluate 1,2-dioxygenase subunit alpha: BSY17_107; benzoate/toluate 1,2-dioxygenase subunit beta: benB.
  5-Fluorocyclohexadiene-cis,cis-1,2-diol-1-carboxylate <=> 4-Fluorocatechol. 5-Fluorocyclohexadiene-cis,cis-1,2-diol-1-carboxylate + NAD+ <=> 4-Fluorocatechol + NADH + CO2 + H+ (R08112, EC 1.3.1.25). Catalysed by dihydroxycyclohexadiene carboxylate dehydrogenase: BSY17_105.
  4-Fluorobenzoate <=> 4-Fluorocyclohexadiene-cis,cis-1,2-diol-1-carboxylate. 4-Fluorobenzoate + NADH + H+ + Oxygen <=> 4-Fluorocyclohexadiene-cis,cis-1,2-diol-1-carboxylate + NAD+ (R08110, EC 1.14.12.10). Catalysed by benzoate/toluate 1,2-dioxygenase subunit alpha: BSY17_107; benzoate/toluate 1,2-dioxygenase subunit beta: benB.
  4-Fluorocyclohexadiene-cis,cis-1,2-diol-1-carboxylate <=> 4-Fluorocatechol. 4-Fluorocyclohexadiene-cis,cis-1,2-diol-1-carboxylate + NAD+ <=> 4-Fluorocatechol + NADH + CO2 + H+ (R08113, EC 1.3.1.25). Catalysed by dihydroxycyclohexadiene carboxylate dehydrogenase: BSY17_105.
  Tetrachlorocatechol <=> Tetrachloro-cis,cis-muconate. Tetrachlorocatechol + Oxygen <=> Tetrachloro-cis,cis-muconate (R09134, EC 1.13.11.1). Catalysed by catechol 1,2-dioxygenase: BSY17_108.
  2,3,5-Trichlorodienelactone <=> 2,3,5-Trichloromaleylacetate. 2,3,5-Trichlorodienelactone + H2O <=> 2,3,5-Trichloromaleylacetate (R09136, EC 3.1.1.45). Catalysed by carboxymethylenebutenolidase: BSY17_1406, BSY17_3472.
  3-Chloro-2-methyldienelactone <=> 3-Chloro-2-methylmaleylacetate. 3-Chloro-2-methyldienelactone + H2O <=> 3-Chloro-2-methylmaleylacetate (R09220, EC 3.1.1.45). Catalysed by carboxymethylenebutenolidase: BSY17_1406, BSY17_3472.
  2-Chloro-5-methyl-cis-dienelactone <=> 2-Chloro-5-methylmaleylacetate. 2-Chloro-5-methyl-cis-dienelactone + H2O <=> 2-Chloro-5-methylmaleylacetate (R09222, EC 3.1.1.45). Catalysed by carboxymethylenebutenolidase: BSY17_1406, BSY17_3472.
  Syringic acid <=> 3-O-Methylgallate. Syringic acid + Tetrahydrofolate <=> 3-O-Methylgallate + 5-Methyltetrahydrofolate (R09270, EC 2.1.1.-). Catalysed by syringate O-demethylase: BSY17_3538.
  3-O-Methylgallate <=> 2-Pyrone-4,6-dicarboxylate. 3-O-Methylgallate + Oxygen <=> 2-Pyrone-4,6-dicarboxylate + Methanol (R04280, EC 1.13.11.8). Catalysed by protocatechuate 4,5-dioxygenase, alpha chain: ligA; protocatechuate 4,5-dioxygenase, beta chain: ligB.
  Gallate <=> (1E)-4-Oxobut-1-ene-1,2,4-tricarboxylate. Gallate + Oxygen <=> (1E)-4-Oxobut-1-ene-1,2,4-tricarboxylate (R09565, EC 1.13.11.8). Catalysed by protocatechuate 4,5-dioxygenase, alpha chain: ligA; protocatechuate 4,5-dioxygenase, beta chain: ligB.
  3-O-Methylgallate <=> 4-Carboxy-2-hydroxy-6-methoxy-6-oxohexa-2,4-dienoate. 3-O-Methylgallate + Oxygen <=> 4-Carboxy-2-hydroxy-6-methoxy-6-oxohexa-2,4-dienoate (R09272, EC 1.13.11.8). Catalysed by protocatechuate 4,5-dioxygenase, alpha chain: ligA; protocatechuate 4,5-dioxygenase, beta chain: ligB.
  Epiandrosterone <=> 5alpha-Androstane-3,17-dione. Epiandrosterone + NAD+ <=> 5alpha-Androstane-3,17-dione + NADH + H+ (R09956, EC 1.1.1.51). Catalysed by 3(or 17)beta-hydroxysteroid dehydrogenase: BSY17_3924, BSY17_543.
  Dehydroepiandrosterone <=> 5-Androstene-3,17-dione. Dehydroepiandrosterone + NAD+ <=> 5-Androstene-3,17-dione + NADH + H+ (R09957, EC 1.1.1.51). Catalysed by 3(or 17)beta-hydroxysteroid dehydrogenase: BSY17_3924, BSY17_543.
  L-Rhamnose <=> L-Rhamnono-1,4-lactone. L-Rhamnose + NADP+ <=> L-Rhamnono-1,4-lactone + NADPH + H+ (R10788, EC 1.1.1.377, 1.1.1.378). Catalysed by L-rhamnose 1-dehydrogenase: BSY17_3168.
  L-Rhamnose <=> L-Rhamnono-1,4-lactone. L-Rhamnose + NAD+ <=> L-Rhamnono-1,4-lactone + NADH + H+ (R10995, EC 1.1.1.378). Catalysed by L-rhamnose 1-dehydrogenase: BSY17_3168.
  2,4-Dimethylphenol <=> 4-Hydroxy-3-methylbenzaldehyde. 2,4-Dimethylphenol + 4 Oxidized azurin + H2O <=> 4-Hydroxy-3-methylbenzaldehyde + 4 Reduced azurin + 4 H+ (R11194, EC 1.17.9.1). Catalysed by 4-cresol dehydrogenase (hydroxylating) flavoprotein subunit: BSY17_949.
  3,24-Dioxocholest-4-en-26-oyl-CoA <=> 3-Oxochol-4-en-24-oyl-CoA. 3,24-Dioxocholest-4-en-26-oyl-CoA + CoA <=> 3-Oxochol-4-en-24-oyl-CoA + Propanoyl-CoA (R13467, EC 2.3.1.16). Catalysed by acetyl-CoA acyltransferase: BSY17_3804.
  3,22-Dioxochol-4-en-24-oyl-CoA <=> 3-Oxopregnene-20-carboxyl-CoA. 3,22-Dioxochol-4-en-24-oyl-CoA + CoA <=> 3-Oxopregnene-20-carboxyl-CoA + Acetyl-CoA (R13471, EC 2.3.1.16). Catalysed by acetyl-CoA acyltransferase: BSY17_3804.
  3-[(3aS,4S,5R,7aS)-5-Hydroxy-7a-methyl-1-oxooctahydro-1H-inden-4-yl]-3-oxopropanoyl-CoA <=> (3aS,4S,5R,7aS)-5-Hydroxy-7a-methyl-1-oxooctahydro-1H-indene-4-carboxyl-CoA + Acetyl-CoA. 3-[(3aS,4S,5R,7aS)-5-Hydroxy-7a-methyl-1-oxooctahydro-1H-inden-4-yl]-3-oxopropanoyl-CoA + CoA <=> (3aS,4S,5R,7aS)-5-Hydroxy-7a-methyl-1-oxooctahydro-1H-indene-4-carboxyl-CoA + Acetyl-CoA (R13479, EC 2.3.1.16). Catalysed by acetyl-CoA acyltransferase: BSY17_3804.
  9-Carboxy-6-methyl-3,7-dioxononanoyl-CoA <=> 7-Carboxy-4-methyl-5-oxoheptanoyl-CoA. 9-Carboxy-6-methyl-3,7-dioxononanoyl-CoA + CoA <=> 7-Carboxy-4-methyl-5-oxoheptanoyl-CoA + Acetyl-CoA (R13483, EC 2.3.1.16). Catalysed by acetyl-CoA acyltransferase: BSY17_3804.

Other genes on the map
  BSY17_3174: kduI/IolB family protein [K01815; EC 5.3.1.17]
  BSY17_3777: kduI/IolB family protein [K01815; EC 5.3.1.17]
  BSY17_102: 2Fe-2S iron-sulfur cluster binding domain protein [K04755]
  BSY17_1914: ferredoxin [K04755]
  BSY17_3548: enoyl-CoA hydratase/isomerase family protein [K18383; EC 4.1.2.61]

Modules complete in this genome
  Ectoine biosynthesis, aspartate => ectoine (M00033)
  Pentose phosphate pathway, non-oxidative phase, fructose-6P => ribose-5P (M00007)
  Entner-Doudoroff pathway, glucose-6P => glyceraldehyde-3P + pyruvate (M00008)
  Assimilatory nitrate reduction, nitrate => ammonia (M00531)
  Catechol ortho-cleavage, catechol => 3-oxoadipate (M00568)
  CAM (Crassulacean acid metabolism), light (M00169)
